Alanine and aspartate metabolism in Helicobacter pylori GAMchJs124i
Subsystem of AGORA2 Helicobacter pylori GAMchJs124i, a genome-scale metabolic model of Helicobacter pylori GAMchJs124i, version 2.01. It holds 10 reactions and 10 genes.
Reactions are grouped by the subsystem they have in other AGORA2 strains.

reaction | equation | compartment | EC | gene rule | PMID
ALAD_L: L-alanine dehydrogenase | L-alanine + H2O + NAD+ -> H+ + NADH + Ammonium + Pyruvate | cytoplasm | 1.4.1.1 | 1159062.3.472.peg | -
ALAR: Alanine Racemase | L-alanine <-> D-alanine | cytoplasm | 5.1.1.1 | 1159062.3.169.peg | -
ALAALA: D-alanine--D-alanine ligase (EC 6.3.2.4) | 2 D-alanine + ATP -> ADP + D-Alanyl-D-alanine + H+ + phosphate | cytoplasm | 6.3.2.4 | - | -
DAAD: D-Amino acid dehydrogenase | D-alanine + FAD + H2O -> FADH2 + Ammonium + Pyruvate | cytoplasm | 1.4.99.1 | HMPREF1434_RS03370 | -
ARGSL: Argininosuccinate Lyase | N(omega)-(L-Arginino)succinate <-> L-arginine + Fumarate | cytoplasm | 4.3.2.1 | 1159062.3.1541_25.peg | -
ASPNH4Li: L Aspartate ammonia ligase ADP forming, irreversible | L-aspartate + ATP + Ammonium -> ADP + L-asparagine + H+ + phosphate | cytoplasm | - | WP_001977277.1 | -
HAGAT: L-Asparagine:hydroxylamine gamma-aspartyltransferase | L-asparagine + H+ + Hydroxylamine <-> L-Aspartylhydroxamate + Ammonium | cytoplasm | - | WP_000117363.1 | -
r0127: L-Asparagine Amidohydrolase / Cyanoamino Acid Metabolism / Nitrogen Metabolism Ec:3.5.1.1 Ec:3.5.1.38 | L-asparagine + H2O -> L-aspartate + Ammonium | cytoplasm | 3.5.1.38 | 1159062.3.293_15.peg | -
ASPT: L-aspartase | L-aspartate -> Fumarate + Ammonium | cytoplasm | 4.3.1.1 | HMPREF1434_RS03795 or WP_001217501.1 | -
ASPTA: Aspartate Transaminase | 2-Oxoglutarate + L-aspartate <-> L-glutamate + Oxaloacetate | cytoplasm | 2.6.1.1 | 1159062.3.198.peg | -

Genes: 1159062.3.472.peg, 1159062.3.169.peg, 1159062.3.1541_25.peg, WP_001977277.1, HMPREF1434_RS03795, WP_001217501.1, 1159062.3.198.peg, HMPREF1434_RS03370, WP_000117363.1, 1159062.3.293_15.peg